poly(ribitol phosphate) wall teichoic acid biosynthesis I (B. subtilis) in Limosilactobacillus reuteri
Subsystem of I49 (AGStecher/OMM12-Resource), a genome-scale metabolic model of Limosilactobacillus reuteri. It holds 4 reactions and 5 genes.

1. ATP phosphohydrolase (protein-secreting), EC 7.1.2.2, 3.6.3.14
   H2O + ATP => Phosphate + H+ + ADP  (cytosol)
   Genes: (QQR15128_1 and QQR15130_1) or QQR14170_1

2. UDP-N-acetyl-D-glucosamine 2-epimerase, EC 5.1.3.14
   H2O + UDP-N-acetylglucosamine => UDP + N-Acetyl-D-mannosamine  (cytosol)
   Genes: QQR14321_1 or QQR15597_1

3. UDP-N-acetyl-D-glucosamine 2-epimerase, EC 5.1.3.14
   UDP-N-acetylglucosamine <=> UDP-N-acetyl-D-mannosamine  (cytosol)
   Genes: QQR14321_1 or QQR15597_1

4. N-acetyl-D-mannosamine N-acetylmannosaminohydrolase, EC 5.1.3.14
   H2O + UDP-N-acetyl-D-mannosamine => UDP + N-Acetyl-D-mannosamine  (cytosol)
   Genes: QQR14321_1 or QQR15597_1

Genes: QQR15128_1, QQR15130_1, QQR14170_1, QQR14321_1, QQR15597_1